modelSCE_Hemoglobin (edkerk/pcSecYeastSpecies): Reactions with no subsystem (part 65 of 121)
Organism: Saccharomyces cerevisiae S288C
21256 reactions and 874 genes.

14121. r_4202_rvs_complex_formation
   2 YKL069W_folding -> r_4202_rvs_complex  (cytoplasm)

14122. r_4205_complex_formation
   YKL215C_folding -> r_4205_complex  (cytoplasm)

14123. r_4206_fwd_complex_formation
   YKL218C_folding -> r_4206_fwd_complex  (cytoplasm)

14124. r_4206_rvs_complex_formation
   YKL218C_folding -> r_4206_rvs_complex  (cytoplasm)

14125. r_4208_fwd_complex_formation
   2 YKR076W_folding -> r_4208_fwd_complex  (cytoplasm)

14126. r_4208_rvs_complex_formation
   2 YKR076W_folding -> r_4208_rvs_complex  (cytoplasm)

14127. r_4210_1_fwd_complex_formation
   YFL061W_folding -> r_4210_1_fwd_complex  (cytoplasm)

14128. r_4210_1_rvs_complex_formation
   YFL061W_folding -> r_4210_1_rvs_complex  (cytoplasm)

14129. r_4210_2_fwd_complex_formation
   YNL335W_folding -> r_4210_2_fwd_complex  (cytoplasm)

14130. r_4210_2_rvs_complex_formation
   YNL335W_folding -> r_4210_2_rvs_complex  (cytoplasm)

14131. r_4211_1_fwd_complex_formation
   YFL060C_folding -> r_4211_1_fwd_complex  (cytoplasm)

14132. r_4211_1_rvs_complex_formation
   YFL060C_folding -> r_4211_1_rvs_complex  (cytoplasm)

14133. r_4211_2_fwd_complex_formation
   YNL334C_folding -> r_4211_2_fwd_complex  (cytoplasm)

14134. r_4211_2_rvs_complex_formation
   YNL334C_folding -> r_4211_2_rvs_complex  (cytoplasm)

14135. r_4212_1_fwd_complex_formation
   YFL059W_folding -> r_4212_1_fwd_complex  (cytoplasm)

14136. r_4212_1_rvs_complex_formation
   YFL059W_folding -> r_4212_1_rvs_complex  (cytoplasm)

14137. r_4212_2_fwd_complex_formation
   YNL333W_folding -> r_4212_2_fwd_complex  (cytoplasm)

14138. r_4212_2_rvs_complex_formation
   YNL333W_folding -> r_4212_2_rvs_complex  (cytoplasm)

14139. r_4214_fwd_complex_formation
   2 YFR044C_folding -> r_4214_fwd_complex  (cytoplasm)

14140. r_4214_rvs_complex_formation
   2 YFR044C_folding -> r_4214_rvs_complex  (cytoplasm)

14141. r_4215_fwd_complex_formation
   2 YFR044C_folding -> r_4215_fwd_complex  (cytoplasm)

14142. r_4215_rvs_complex_formation
   2 YFR044C_folding -> r_4215_rvs_complex  (cytoplasm)

14143. r_4218_fwd_complex_formation
   YDL219W_folding -> r_4218_fwd_complex  (cytoplasm)

14144. r_4218_rvs_complex_formation
   YDL219W_folding -> r_4218_rvs_complex  (cytoplasm)

14145. r_4219_fwd_complex_formation
   YDL219W_folding -> r_4219_fwd_complex  (cytoplasm)

14146. r_4219_rvs_complex_formation
   YDL219W_folding -> r_4219_rvs_complex  (cytoplasm)

14147. r_4221_fwd_complex_formation
   YDL246C_folding -> r_4221_fwd_complex  (cytoplasm)

14148. r_4221_rvs_complex_formation
   YDL246C_folding -> r_4221_rvs_complex  (cytoplasm)

14149. r_4225_1_fwd_complex_formation
   YDR051C_folding -> r_4225_1_fwd_complex  (cytoplasm)

14150. r_4225_1_rvs_complex_formation
   YDR051C_folding -> r_4225_1_rvs_complex  (cytoplasm)

14151. r_4226_fwd_complex_formation
   YDR111C_folding -> r_4226_fwd_complex  (cytoplasm)

14152. r_4226_rvs_complex_formation
   YDR111C_folding -> r_4226_rvs_complex  (cytoplasm)

14153. r_4227_fwd_complex_formation
   YDR242W_folding -> r_4227_fwd_complex  (cytoplasm)

14154. r_4227_rvs_complex_formation
   YDR242W_folding -> r_4227_rvs_complex  (cytoplasm)

14155. r_4228_fwd_complex_formation
   YDR242W_folding -> r_4228_fwd_complex  (cytoplasm)

14156. r_4228_rvs_complex_formation
   YDR242W_folding -> r_4228_rvs_complex  (cytoplasm)

14157. r_4229_fwd_complex_formation
   YDR242W_folding -> r_4229_fwd_complex  (cytoplasm)

14158. r_4229_rvs_complex_formation
   YDR242W_folding -> r_4229_rvs_complex  (cytoplasm)

14159. r_4230_fwd_complex_formation
   YDR242W_folding -> r_4230_fwd_complex  (cytoplasm)

14160. r_4230_rvs_complex_formation
   YDR242W_folding -> r_4230_rvs_complex  (cytoplasm)

14161. r_4231_fwd_complex_formation
   YDR242W_folding -> r_4231_fwd_complex  (cytoplasm)

14162. r_4231_rvs_complex_formation
   YDR242W_folding -> r_4231_rvs_complex  (cytoplasm)

14163. r_4232_complex_formation
   YDR248C_folding -> r_4232_complex  (cytoplasm)

14164. r_4233_fwd_complex_formation
   YDR410C_folding -> r_4233_fwd_complex  (cytoplasm)

14165. r_4233_rvs_complex_formation
   YDR410C_folding -> r_4233_rvs_complex  (cytoplasm)

14166. r_4235_complex_formation
   4 YDR516C_folding -> r_4235_complex  (cytoplasm)

14167. r_4236_1_fwd_complex_formation
   2 YDR533C_folding -> r_4236_1_fwd_complex  (cytoplasm)

14168. r_4236_1_rvs_complex_formation
   2 YDR533C_folding -> r_4236_1_rvs_complex  (cytoplasm)

14169. r_4236_2_fwd_complex_formation
   YMR322C_folding -> r_4236_2_fwd_complex  (cytoplasm)

14170. r_4236_2_rvs_complex_formation
   YMR322C_folding -> r_4236_2_rvs_complex  (cytoplasm)

14171. r_4236_3_fwd_complex_formation
   2 YOR391C_folding -> r_4236_3_fwd_complex  (cytoplasm)

14172. r_4236_3_rvs_complex_formation
   2 YOR391C_folding -> r_4236_3_rvs_complex  (cytoplasm)

14173. r_4236_4_fwd_complex_formation
   YPL280W_folding -> r_4236_4_fwd_complex  (cytoplasm)

14174. r_4236_4_rvs_complex_formation
   YPL280W_folding -> r_4236_4_rvs_complex  (cytoplasm)

14175. r_4239_fwd_complex_formation
   YGL017W_folding -> r_4239_fwd_complex  (cytoplasm)

14176. r_4239_rvs_complex_formation
   YGL017W_folding -> r_4239_rvs_complex  (cytoplasm)

14177. r_4247_complex_formation
   YGL169W_folding -> r_4247_complex  (cytoplasm)

14178. r_4248_fwd_complex_formation
   YGL196W_folding -> r_4248_fwd_complex  (cytoplasm)

14179. r_4248_rvs_complex_formation
   YGL196W_folding -> r_4248_rvs_complex  (cytoplasm)

14180. r_4254_complex_formation
   YGR234W_folding -> r_4254_complex  (cytoplasm)

14181. r_4255_complex_formation
   YGR234W_folding -> r_4255_complex  (cytoplasm)

14182. r_4260_fwd_complex_formation
   2 YJL126W_folding -> r_4260_fwd_complex  (cytoplasm)

14183. r_4260_rvs_complex_formation
   2 YJL126W_folding -> r_4260_rvs_complex  (cytoplasm)

14184. r_4261_fwd_complex_formation
   2 YJL126W_folding -> r_4261_fwd_complex  (cytoplasm)

14185. r_4261_rvs_complex_formation
   2 YJL126W_folding -> r_4261_rvs_complex  (cytoplasm)

14186. r_4265_complex_formation
   YJR069C_folding -> r_4265_complex  (cytoplasm)

14187. r_4266_complex_formation
   YJR069C_folding -> r_4266_complex  (cytoplasm)

14188. r_4267_complex_formation
   YJR069C_folding -> r_4267_complex  (cytoplasm)

14189. r_4268_complex_formation
   YJR069C_folding -> r_4268_complex  (cytoplasm)

14190. r_4269_fwd_complex_formation
   YJR069C_folding -> r_4269_fwd_complex  (cytoplasm)

14191. r_4269_rvs_complex_formation
   YJR069C_folding -> r_4269_rvs_complex  (cytoplasm)

14192. r_4273_fwd_complex_formation
   YJR149W_folding -> r_4273_fwd_complex  (cytoplasm)

14193. r_4273_rvs_complex_formation
   YJR149W_folding -> r_4273_rvs_complex  (cytoplasm)

14194. r_4274_1_fwd_complex_formation
   YLL058W_folding -> r_4274_1_fwd_complex  (cytoplasm)

14195. r_4274_1_rvs_complex_formation
   YLL058W_folding -> r_4274_1_rvs_complex  (cytoplasm)

14196. r_4277_1_fwd_complex_formation
   YLR099C_folding -> r_4277_1_fwd_complex  (cytoplasm)

14197. r_4277_1_rvs_complex_formation
   YLR099C_folding -> r_4277_1_rvs_complex  (cytoplasm)

14198. r_4278_complex_formation
   YLR143W_folding -> r_4278_complex  (cytoplasm)

14199. r_4282_complex_formation
   YLR345W_folding -> r_4282_complex  (cytoplasm)

14200. r_4283_complex_formation
   YLR446W_folding -> r_4283_complex  (cytoplasm)

14201. r_4284_complex_formation
   YLR446W_folding -> r_4284_complex  (cytoplasm)

14202. r_4285_complex_formation
   YLR446W_folding -> r_4285_complex  (cytoplasm)

14203. r_4286_complex_formation
   YLR446W_folding -> r_4286_complex  (cytoplasm)

14204. r_4287_complex_formation
   YLR446W_folding -> r_4287_complex  (cytoplasm)

14205. r_4309_complex_formation
   YMR210W_folding -> r_4309_complex  (cytoplasm)

14206. r_4312_fwd_complex_formation
   2 YNL092W_folding -> r_4312_fwd_complex  (cytoplasm)

14207. r_4312_rvs_complex_formation
   2 YNL092W_folding -> r_4312_rvs_complex  (cytoplasm)

14208. r_4315_fwd_complex_formation
   YNL274C_folding -> r_4315_fwd_complex  (cytoplasm)

14209. r_4315_rvs_complex_formation
   YNL274C_folding -> r_4315_rvs_complex  (cytoplasm)

14210. r_4317_fwd_complex_formation
   YOL157C_folding -> r_4317_fwd_complex  (cytoplasm)

14211. r_4317_rvs_complex_formation
   YOL157C_folding -> r_4317_rvs_complex  (cytoplasm)

14212. r_4318_fwd_complex_formation
   YOL157C_folding -> r_4318_fwd_complex  (cytoplasm)

14213. r_4318_rvs_complex_formation
   YOL157C_folding -> r_4318_rvs_complex  (cytoplasm)

14214. r_4319_fwd_complex_formation
   YOL157C_folding -> r_4319_fwd_complex  (cytoplasm)

14215. r_4319_rvs_complex_formation
   YOL157C_folding -> r_4319_rvs_complex  (cytoplasm)

14216. r_4326_1_fwd_complex_formation
   YOR251C_folding -> r_4326_1_fwd_complex  (cytoplasm)

14217. r_4326_1_rvs_complex_formation
   YOR251C_folding -> r_4326_1_rvs_complex  (cytoplasm)

14218. r_4330_fwd_complex_formation
   YPR127W_folding -> r_4330_fwd_complex  (cytoplasm)

14219. r_4330_rvs_complex_formation
   YPR127W_folding -> r_4330_rvs_complex  (cytoplasm)

14220. r_4333_1_fwd_complex_formation
   YHR201C_folding -> r_4333_1_fwd_complex  (cytoplasm)

14221. r_4333_1_rvs_complex_formation
   YHR201C_folding -> r_4333_1_rvs_complex  (cytoplasm)

14222. r_4336_fwd_complex_formation
   2 YLR351C_folding -> r_4336_fwd_complex  (cytoplasm)

14223. r_4336_rvs_complex_formation
   2 YLR351C_folding -> r_4336_rvs_complex  (cytoplasm)

14224. r_4338_fwd_complex_formation
   YOL157C_folding -> r_4338_fwd_complex  (cytoplasm)

14225. r_4338_rvs_complex_formation
   YOL157C_folding -> r_4338_rvs_complex  (cytoplasm)

14226. r_4340_fwd_complex_formation
   YEL066W_folding -> r_4340_fwd_complex  (cytoplasm)

14227. r_4340_rvs_complex_formation
   YEL066W_folding -> r_4340_rvs_complex  (cytoplasm)

14228. r_4403_1_complex_formation
   YHR201C_folding -> r_4403_1_complex  (cytoplasm)

14229. r_4435_1_complex_formation
   YIL053W_folding -> r_4435_1_complex  (cytoplasm)

14230. r_4435_2_complex_formation
   YER062C_folding -> r_4435_2_complex  (cytoplasm)

14231. r_4484_1_fwd_complex_formation
   YJR130C_folding -> r_4484_1_fwd_complex  (cytoplasm)

14232. r_4484_1_rvs_complex_formation
   YJR130C_folding -> r_4484_1_rvs_complex  (cytoplasm)

14233. r_4484_2_fwd_complex_formation
   YLL058W_folding -> r_4484_2_fwd_complex  (cytoplasm)

14234. r_4484_2_rvs_complex_formation
   YLL058W_folding -> r_4484_2_rvs_complex  (cytoplasm)

14235. YBR110W signal peptide recognition
   YBR110W_peptide -> YBR110W_translocate_1  (cytoplasm)

14236. YBR110W signal peptide recognition
   YBR110W_translocate_1 -> YBR110W_translocate_2  (cytoplasm)

14237. Biding of YBR110W-SRPC-SRC to the translocator SEC61C SRCPC and SRC dissociation
   2 H2O + 2 GTP + YBR110W_translocate_2 -> H+ + 2 phosphate + 2 GDP + YBR110W_translocate_3  (cytoplasm)

14238. Biding of YBR110W-SRPC-SRC to the translocator SEC61C alternative SRCPC and SRC dissociation
   2 H2O + 2 GTP + YBR110W_translocate_2 -> H+ + 2 phosphate + 2 GDP + YBR110W_translocate_3  (cytoplasm)

14239. YBR115C folding into c
   YBR115C_peptide -> YBR115C_folding  (cytoplasm)

14240. YBR115C Misfolding
   YBR115C_folding -> YBR115C_misfolding  (cytoplasm)

14241. YBR115C Misfolding
   YBR115C_misfolding -> YBR115C_subunit  (cytoplasm)

14242. r_YBR115C_subunit_degradation
   1809 H2O + 1809 ATP + YBR115C_subunit -> 1809 H+ + 1809 phosphate + 75 L-glutamate + 22 L-methionine + 91 L-alanine + 42 L-glutamine + 1809 ADP + 97 L-aspartate + 90 L-glycine + 61 L-arginine + 80 L-asparagine + 95 L-serine + 14 L-cysteine + 26 L-histidine + 81 L-isoleucine + 74 L-proline + 86 L-threonine + 18 L-tryptophan + 51 L-tyrosine + 142 L-leucine + 86 L-lysine + 61 L-phenylalanine + 101 L-valine  (cytoplasm)

14243. YBR121C folding into c
   YBR121C_peptide -> YBR121C_folding  (cytoplasm)

14244. YBR121C Misfolding
   YBR121C_folding -> YBR121C_misfolding  (cytoplasm)

14245. YBR121C Misfolding
   YBR121C_misfolding -> YBR121C_subunit  (cytoplasm)

14246. r_YBR121C_subunit_degradation
   867 H2O + 867 ATP + YBR121C_subunit -> 867 H+ + 867 phosphate + 61 L-glutamate + 13 L-methionine + 49 L-alanine + 16 L-glutamine + 867 ADP + 49 L-aspartate + 41 L-glycine + 36 L-arginine + 23 L-asparagine + 39 L-serine + 6 L-cysteine + 13 L-histidine + 37 L-isoleucine + 30 L-proline + 30 L-threonine + 7 L-tryptophan + 18 L-tyrosine + 56 L-leucine + 60 L-lysine + 33 L-phenylalanine + 51 L-valine  (cytoplasm)

14247. YBR126C folding into c
   YBR126C_peptide -> YBR126C_folding  (cytoplasm)

14248. YBR126C Misfolding
   YBR126C_folding -> YBR126C_misfolding  (cytoplasm)

14249. YBR126C Misfolding
   YBR126C_misfolding -> YBR126C_subunit  (cytoplasm)

14250. r_YBR126C_subunit_degradation
   643 H2O + 643 ATP + YBR126C_subunit -> 643 H+ + 643 phosphate + 35 L-glutamate + 9 L-methionine + 23 L-alanine + 18 L-glutamine + 643 ADP + 24 L-aspartate + 31 L-glycine + 15 L-arginine + 30 L-asparagine + 39 L-serine + 4 L-cysteine + 15 L-histidine + 30 L-isoleucine + 19 L-proline + 26 L-threonine + 10 L-tryptophan + 21 L-tyrosine + 46 L-leucine + 32 L-lysine + 24 L-phenylalanine + 45 L-valine  (cytoplasm)

14251. YBR127C_Post_translation_PSTA_sec_RAC_complex
   YBR127C_peptide -> YBR127C_translocate_1  (cytoplasm)

14252. YBR127C_Post_translation_PSTA_sec_Ssa1_Ydj1_Snl1_complex
   H2O + ATP + YBR127C_translocate_1 -> H+ + phosphate + ADP + YBR127C_translocate_2  (cytoplasm)

14253. YBR127C_Post_translation_PSTA_sec_SEC61SEC63C_complex
   YBR127C_translocate_2 -> YBR127C_translocate_3  (cytoplasm)

14254. YBR132C_Post_translation_PSTA_sec_RAC_complex
   YBR132C_peptide -> YBR132C_translocate_1  (cytoplasm)

14255. YBR132C_Post_translation_PSTA_sec_Ssa1_Ydj1_Snl1_complex
   H2O + ATP + YBR132C_translocate_1 -> H+ + phosphate + ADP + YBR132C_translocate_2  (cytoplasm)

14256. YBR132C_Post_translation_PSTA_sec_SEC61SEC63C_complex
   YBR132C_translocate_2 -> YBR132C_translocate_3  (cytoplasm)

14257. YBR149W folding into c
   YBR149W_peptide -> YBR149W_folding  (cytoplasm)

14258. YBR149W Misfolding
   YBR149W_folding -> YBR149W_misfolding  (cytoplasm)

14259. YBR149W Misfolding
   YBR149W_misfolding -> YBR149W_subunit  (cytoplasm)

14260. r_YBR149W_subunit_degradation
   447 H2O + 447 ATP + YBR149W_subunit -> 447 H+ + 447 phosphate + 29 L-glutamate + 6 L-methionine + 21 L-alanine + 7 L-glutamine + 447 ADP + 19 L-aspartate + 19 L-glycine + 13 L-arginine + 17 L-asparagine + 20 L-serine + 3 L-cysteine + 10 L-histidine + 24 L-isoleucine + 21 L-proline + 19 L-threonine + 4 L-tryptophan + 14 L-tyrosine + 40 L-leucine + 26 L-lysine + 12 L-phenylalanine + 21 L-valine  (cytoplasm)

14261. YBR153W folding into c
   YBR153W_peptide -> YBR153W_folding  (cytoplasm)

14262. YBR153W Misfolding
   YBR153W_folding -> YBR153W_misfolding  (cytoplasm)

14263. YBR153W Misfolding
   YBR153W_misfolding -> YBR153W_subunit  (cytoplasm)

14264. r_YBR153W_subunit_degradation
   317 H2O + 317 ATP + YBR153W_subunit -> 317 H+ + 317 phosphate + 11 L-glutamate + 6 L-methionine + 10 L-alanine + 10 L-glutamine + 317 ADP + 15 L-aspartate + 16 L-glycine + 10 L-arginine + 12 L-asparagine + 16 L-serine + 4 L-cysteine + 6 L-histidine + 20 L-isoleucine + 17 L-proline + 20 L-threonine + 5 L-tryptophan + 4 L-tyrosine + 23 L-leucine + 14 L-lysine + 7 L-phenylalanine + 19 L-valine  (cytoplasm)

14265. YBR159W signal peptide recognition
   YBR159W_peptide -> YBR159W_translocate_1  (cytoplasm)

14266. YBR159W signal peptide recognition
   YBR159W_translocate_1 -> YBR159W_translocate_2  (cytoplasm)

14267. Biding of YBR159W-SRPC-SRC to the translocator SEC61C SRCPC and SRC dissociation
   2 H2O + 2 GTP + YBR159W_translocate_2 -> H+ + 2 phosphate + 2 GDP + YBR159W_translocate_3  (cytoplasm)

14268. Biding of YBR159W-SRPC-SRC to the translocator SEC61C alternative SRCPC and SRC dissociation
   2 H2O + 2 GTP + YBR159W_translocate_2 -> H+ + 2 phosphate + 2 GDP + YBR159W_translocate_3  (cytoplasm)

14269. YBR161W signal peptide recognition
   YBR161W_peptide -> YBR161W_translocate_1  (cytoplasm)

14270. YBR161W signal peptide recognition
   YBR161W_translocate_1 -> YBR161W_translocate_2  (cytoplasm)

14271. Biding of YBR161W-SRPC-SRC to the translocator SEC61C SRCPC and SRC dissociation
   2 H2O + 2 GTP + YBR161W_translocate_2 -> H+ + 2 phosphate + 2 GDP + YBR161W_translocate_3  (cytoplasm)

14272. Biding of YBR161W-SRPC-SRC to the translocator SEC61C alternative SRCPC and SRC dissociation
   2 H2O + 2 GTP + YBR161W_translocate_2 -> H+ + 2 phosphate + 2 GDP + YBR161W_translocate_3  (cytoplasm)

14273. YBR166C folding into c
   YBR166C_peptide -> YBR166C_folding  (cytoplasm)

14274. YBR166C Misfolding
   YBR166C_folding -> YBR166C_misfolding  (cytoplasm)

14275. YBR166C Misfolding
   YBR166C_misfolding -> YBR166C_subunit  (cytoplasm)

14276. r_YBR166C_subunit_degradation
   587 H2O + 587 ATP + YBR166C_subunit -> 587 H+ + 587 phosphate + 29 L-glutamate + 9 L-methionine + 29 L-alanine + 17 L-glutamine + 587 ADP + 23 L-aspartate + 25 L-glycine + 9 L-arginine + 20 L-asparagine + 42 L-serine + 7 L-cysteine + 13 L-histidine + 37 L-isoleucine + 15 L-proline + 22 L-threonine + 8 L-tryptophan + 20 L-tyrosine + 43 L-leucine + 37 L-lysine + 20 L-phenylalanine + 28 L-valine  (cytoplasm)

14277. YBR183W_Post_translation_PSTA_sec_RAC_complex
   YBR183W_peptide -> YBR183W_translocate_1  (cytoplasm)

14278. YBR183W_Post_translation_PSTA_sec_Ssa1_Ydj1_Snl1_complex
   H2O + ATP + YBR183W_translocate_1 -> H+ + phosphate + ADP + YBR183W_translocate_2  (cytoplasm)

14279. YBR183W_Post_translation_PSTA_sec_SEC61SEC63C_complex
   YBR183W_translocate_2 -> YBR183W_translocate_3  (cytoplasm)

14280. YBR196C folding into c
   YBR196C_peptide -> YBR196C_folding  (cytoplasm)

14281. YBR196C Misfolding
   YBR196C_folding -> YBR196C_misfolding  (cytoplasm)

14282. YBR196C Misfolding
   YBR196C_misfolding -> YBR196C_subunit  (cytoplasm)

14283. r_YBR196C_subunit_degradation
   720 H2O + 720 ATP + YBR196C_subunit -> 720 H+ + 720 phosphate + 35 L-glutamate + 11 L-methionine + 48 L-alanine + 20 L-glutamine + 720 ADP + 25 L-aspartate + 41 L-glycine + 10 L-arginine + 37 L-asparagine + 38 L-serine + 18 L-histidine + 30 L-isoleucine + 16 L-proline + 42 L-threonine + 9 L-tryptophan + 16 L-tyrosine + 47 L-leucine + 40 L-lysine + 34 L-phenylalanine + 38 L-valine  (cytoplasm)

14284. YBR199W signal peptide recognition
   YBR199W_peptide -> YBR199W_translocate_1  (cytoplasm)

14285. YBR199W signal peptide recognition
   YBR199W_translocate_1 -> YBR199W_translocate_2  (cytoplasm)

14286. Biding of YBR199W-SRPC-SRC to the translocator SEC61C SRCPC and SRC dissociation
   2 H2O + 2 GTP + YBR199W_translocate_2 -> H+ + 2 phosphate + 2 GDP + YBR199W_translocate_3  (cytoplasm)

14287. Biding of YBR199W-SRPC-SRC to the translocator SEC61C alternative SRCPC and SRC dissociation
   2 H2O + 2 GTP + YBR199W_translocate_2 -> H+ + 2 phosphate + 2 GDP + YBR199W_translocate_3  (cytoplasm)

14288. YBR205W folding into c
   YBR205W_peptide -> YBR205W_folding  (cytoplasm)

14289. YBR205W Misfolding
   YBR205W_folding -> YBR205W_misfolding  (cytoplasm)

14290. YBR205W Misfolding
   YBR205W_misfolding -> YBR205W_subunit  (cytoplasm)

14291. r_YBR205W_subunit_degradation
   525 H2O + 525 ATP + YBR205W_subunit -> 525 H+ + 525 phosphate + 18 L-glutamate + 10 L-methionine + 12 L-alanine + 8 L-glutamine + 525 ADP + 30 L-aspartate + 22 L-glycine + 20 L-arginine + 15 L-asparagine + 35 L-serine + 7 L-cysteine + 14 L-histidine + 27 L-isoleucine + 20 L-proline + 18 L-threonine + 11 L-tryptophan + 19 L-tyrosine + 29 L-leucine + 36 L-lysine + 34 L-phenylalanine + 20 L-valine  (cytoplasm)

14292. YBR208C folding into c
   YBR208C_peptide -> YBR208C_folding  (cytoplasm)

14293. YBR208C Misfolding
   YBR208C_folding -> YBR208C_misfolding  (cytoplasm)

14294. YBR208C Misfolding
   YBR208C_misfolding -> YBR208C_subunit  (cytoplasm)

14295. r_YBR208C_subunit_degradation
   2385 H2O + 2385 ATP + YBR208C_subunit -> 2385 H+ + 2385 phosphate + 127 L-glutamate + 27 L-methionine + 127 L-alanine + 60 L-glutamine + 2385 ADP + 97 L-aspartate + 144 L-glycine + 74 L-arginine + 82 L-asparagine + 144 L-serine + 31 L-cysteine + 23 L-histidine + 127 L-isoleucine + 102 L-proline + 95 L-threonine + 22 L-tryptophan + 65 L-tyrosine + 156 L-leucine + 117 L-lysine + 72 L-phenylalanine + 144 L-valine  (cytoplasm)

14296. YBR213W folding into c
   YBR213W_peptide -> YBR213W_folding  (cytoplasm)

14297. YBR213W Misfolding
   YBR213W_folding -> YBR213W_misfolding  (cytoplasm)

14298. YBR213W Misfolding
   YBR213W_misfolding -> YBR213W_subunit  (cytoplasm)

14299. r_YBR213W_subunit_degradation
   356 H2O + 356 ATP + YBR213W_subunit -> 356 H+ + 356 phosphate + 17 L-glutamate + 6 L-methionine + 11 L-alanine + 12 L-glutamine + 356 ADP + 26 L-aspartate + 15 L-glycine + 19 L-arginine + 11 L-asparagine + 11 L-serine + 8 L-cysteine + 6 L-histidine + 20 L-isoleucine + 13 L-proline + 8 L-threonine + 3 L-tryptophan + 10 L-tyrosine + 35 L-leucine + 20 L-lysine + 13 L-phenylalanine + 11 L-valine  (cytoplasm)

14300. YBR218C folding into c
   YBR218C_peptide -> YBR218C_folding  (cytoplasm)

14301. YBR218C Misfolding
   YBR218C_folding -> YBR218C_misfolding  (cytoplasm)

14302. YBR218C Misfolding
   YBR218C_misfolding -> YBR218C_subunit  (cytoplasm)

14303. r_YBR218C_subunit_degradation
   1534 H2O + 1534 ATP + YBR218C_subunit -> 1534 H+ + 1534 phosphate + 75 L-glutamate + 26 L-methionine + 102 L-alanine + 48 L-glutamine + 1534 ADP + 75 L-aspartate + 90 L-glycine + 65 L-arginine + 46 L-asparagine + 65 L-serine + 12 L-cysteine + 30 L-histidine + 73 L-isoleucine + 55 L-proline + 62 L-threonine + 8 L-tryptophan + 32 L-tyrosine + 109 L-leucine + 69 L-lysine + 43 L-phenylalanine + 96 L-valine  (cytoplasm)

14304. YBR222C folding into c
   YBR222C_peptide -> YBR222C_folding  (cytoplasm)

14305. YBR222C Misfolding
   YBR222C_folding -> YBR222C_misfolding  (cytoplasm)

14306. YBR222C Misfolding
   YBR222C_misfolding -> YBR222C_subunit  (cytoplasm)

14307. r_YBR222C_subunit_degradation
   705 H2O + 705 ATP + YBR222C_subunit -> 705 H+ + 705 phosphate + 25 L-glutamate + 15 L-methionine + 35 L-alanine + 13 L-glutamine + 705 ADP + 24 L-aspartate + 32 L-glycine + 22 L-arginine + 35 L-asparagine + 36 L-serine + 5 L-cysteine + 12 L-histidine + 29 L-isoleucine + 35 L-proline + 41 L-threonine + 2 L-tryptophan + 18 L-tyrosine + 43 L-leucine + 40 L-lysine + 35 L-phenylalanine + 47 L-valine  (cytoplasm)

14308. YBR229C signal peptide recognition
   YBR229C_peptide -> YBR229C_translocate_1  (cytoplasm)

14309. YBR229C signal peptide recognition
   YBR229C_translocate_1 -> YBR229C_translocate_2  (cytoplasm)

14310. Biding of YBR229C-SRPC-SRC to the translocator SEC61C SRCPC and SRC dissociation
   2 H2O + 2 GTP + YBR229C_translocate_2 -> H+ + 2 phosphate + 2 GDP + YBR229C_translocate_3  (cytoplasm)

14311. Biding of YBR229C-SRPC-SRC to the translocator SEC61C alternative SRCPC and SRC dissociation
   2 H2O + 2 GTP + YBR229C_translocate_2 -> H+ + 2 phosphate + 2 GDP + YBR229C_translocate_3  (cytoplasm)

14312. YBR235W_Post_translation_PSTA_sec_RAC_complex
   YBR235W_peptide -> YBR235W_translocate_1  (cytoplasm)

14313. YBR235W_Post_translation_PSTA_sec_Ssa1_Ydj1_Snl1_complex
   H2O + ATP + YBR235W_translocate_1 -> H+ + phosphate + ADP + YBR235W_translocate_2  (cytoplasm)

14314. YBR235W_Post_translation_PSTA_sec_SEC61SEC63C_complex
   YBR235W_translocate_2 -> YBR235W_translocate_3  (cytoplasm)

14315. YBR241C signal peptide recognition
   YBR241C_peptide -> YBR241C_translocate_1  (cytoplasm)

14316. YBR241C signal peptide recognition
   YBR241C_translocate_1 -> YBR241C_translocate_2  (cytoplasm)

14317. Biding of YBR241C-SRPC-SRC to the translocator SEC61C SRCPC and SRC dissociation
   2 H2O + 2 GTP + YBR241C_translocate_2 -> H+ + 2 phosphate + 2 GDP + YBR241C_translocate_3  (cytoplasm)

14318. Biding of YBR241C-SRPC-SRC to the translocator SEC61C alternative SRCPC and SRC dissociation
   2 H2O + 2 GTP + YBR241C_translocate_2 -> H+ + 2 phosphate + 2 GDP + YBR241C_translocate_3  (cytoplasm)

14319. YBR243C signal peptide recognition
   YBR243C_peptide -> YBR243C_translocate_1  (cytoplasm)

14320. YBR243C signal peptide recognition
   YBR243C_translocate_1 -> YBR243C_translocate_2  (cytoplasm)

14321. Biding of YBR243C-SRPC-SRC to the translocator SEC61C SRCPC and SRC dissociation
   2 H2O + 2 GTP + YBR243C_translocate_2 -> H+ + 2 phosphate + 2 GDP + YBR243C_translocate_3  (cytoplasm)

14322. Biding of YBR243C-SRPC-SRC to the translocator SEC61C alternative SRCPC and SRC dissociation
   2 H2O + 2 GTP + YBR243C_translocate_2 -> H+ + 2 phosphate + 2 GDP + YBR243C_translocate_3  (cytoplasm)

14323. YBR248C folding into c
   YBR248C_peptide -> YBR248C_folding  (cytoplasm)

14324. YBR248C Misfolding
   YBR248C_folding -> YBR248C_misfolding  (cytoplasm)

14325. YBR248C Misfolding
   YBR248C_misfolding -> YBR248C_subunit  (cytoplasm)

14326. r_YBR248C_subunit_degradation
   717 H2O + 717 ATP + YBR248C_subunit -> 717 H+ + 717 phosphate + 43 L-glutamate + 7 L-methionine + 37 L-alanine + 16 L-glutamine + 717 ADP + 34 L-aspartate + 50 L-glycine + 20 L-arginine + 30 L-asparagine + 34 L-serine + 9 L-cysteine + 9 L-histidine + 33 L-isoleucine + 25 L-proline + 22 L-threonine + 4 L-tryptophan + 25 L-tyrosine + 44 L-leucine + 43 L-lysine + 24 L-phenylalanine + 44 L-valine  (cytoplasm)

14327. YBR256C folding into c
   YBR256C_peptide -> YBR256C_folding  (cytoplasm)

14328. YBR256C Misfolding
   YBR256C_folding -> YBR256C_misfolding  (cytoplasm)

14329. YBR256C Misfolding
   YBR256C_misfolding -> YBR256C_subunit  (cytoplasm)

14330. r_YBR256C_subunit_degradation
   309 H2O + 309 ATP + YBR256C_subunit -> 309 H+ + 309 phosphate + 15 L-glutamate + 6 L-methionine + 6 L-alanine + 11 L-glutamine + 309 ADP + 14 L-aspartate + 22 L-glycine + 7 L-arginine + 17 L-asparagine + 18 L-serine + 4 L-cysteine + 4 L-histidine + 28 L-isoleucine + 5 L-proline + 16 L-threonine + L-tryptophan + 6 L-tyrosine + 14 L-leucine + 14 L-lysine + 9 L-phenylalanine + 22 L-valine  (cytoplasm)

14331. YBR265W_Post_translation_PSTA_sec_RAC_complex
   YBR265W_peptide -> YBR265W_translocate_1  (cytoplasm)

14332. YBR265W_Post_translation_PSTA_sec_Ssa1_Ydj1_Snl1_complex
   H2O + ATP + YBR265W_translocate_1 -> H+ + phosphate + ADP + YBR265W_translocate_2  (cytoplasm)

14333. YBR265W_Post_translation_PSTA_sec_SEC61SEC63C_complex
   YBR265W_translocate_2 -> YBR265W_translocate_3  (cytoplasm)

14334. YBR281C folding into c
   YBR281C_peptide -> YBR281C_folding  (cytoplasm)

14335. YBR281C Misfolding
   YBR281C_folding -> YBR281C_misfolding  (cytoplasm)

14336. YBR281C Misfolding
   YBR281C_misfolding -> YBR281C_subunit  (cytoplasm)

14337. r_YBR281C_subunit_degradation
   1141 H2O + 1141 ATP + YBR281C_subunit -> 1141 H+ + 1141 phosphate + 54 L-glutamate + 9 L-methionine + 36 L-alanine + 41 L-glutamine + 1141 ADP + 47 L-aspartate + 57 L-glycine + 25 L-arginine + 57 L-asparagine + 93 L-serine + 11 L-cysteine + 20 L-histidine + 73 L-isoleucine + 29 L-proline + 53 L-threonine + 16 L-tryptophan + 27 L-tyrosine + 92 L-leucine + 51 L-lysine + 35 L-phenylalanine + 53 L-valine  (cytoplasm)

14338. YBR293W signal peptide recognition
   YBR293W_peptide -> YBR293W_translocate_1  (cytoplasm)

14339. YBR293W signal peptide recognition
   YBR293W_translocate_1 -> YBR293W_translocate_2  (cytoplasm)

14340. Biding of YBR293W-SRPC-SRC to the translocator SEC61C SRCPC and SRC dissociation
   2 H2O + 2 GTP + YBR293W_translocate_2 -> H+ + 2 phosphate + 2 GDP + YBR293W_translocate_3  (cytoplasm)

14341. Biding of YBR293W-SRPC-SRC to the translocator SEC61C alternative SRCPC and SRC dissociation
   2 H2O + 2 GTP + YBR293W_translocate_2 -> H+ + 2 phosphate + 2 GDP + YBR293W_translocate_3  (cytoplasm)

14342. YBR294W_Post_translation_PSTA_sec_RAC_complex
   YBR294W_peptide -> YBR294W_translocate_1  (cytoplasm)

14343. YBR294W_Post_translation_PSTA_sec_Ssa1_Ydj1_Snl1_complex
   H2O + ATP + YBR294W_translocate_1 -> H+ + phosphate + ADP + YBR294W_translocate_2  (cytoplasm)

14344. YBR294W_Post_translation_PSTA_sec_SEC61SEC63C_complex
   YBR294W_translocate_2 -> YBR294W_translocate_3  (cytoplasm)

14345. YBR295W_Post_translation_PSTA_sec_RAC_complex
   YBR295W_peptide -> YBR295W_translocate_1  (cytoplasm)

14346. YBR295W_Post_translation_PSTA_sec_Ssa1_Ydj1_Snl1_complex
   H2O + ATP + YBR295W_translocate_1 -> H+ + phosphate + ADP + YBR295W_translocate_2  (cytoplasm)

14347. YBR295W_Post_translation_PSTA_sec_SEC61SEC63C_complex
   YBR295W_translocate_2 -> YBR295W_translocate_3  (cytoplasm)

14348. YBR296C signal peptide recognition
   YBR296C_peptide -> YBR296C_translocate_1  (cytoplasm)

14349. YBR296C signal peptide recognition
   YBR296C_translocate_1 -> YBR296C_translocate_2  (cytoplasm)

14350. Biding of YBR296C-SRPC-SRC to the translocator SEC61C SRCPC and SRC dissociation
   2 H2O + 2 GTP + YBR296C_translocate_2 -> H+ + 2 phosphate + 2 GDP + YBR296C_translocate_3  (cytoplasm)

14351. Biding of YBR296C-SRPC-SRC to the translocator SEC61C alternative SRCPC and SRC dissociation
   2 H2O + 2 GTP + YBR296C_translocate_2 -> H+ + 2 phosphate + 2 GDP + YBR296C_translocate_3  (cytoplasm)

14352. YBR298C_Post_translation_PSTA_sec_RAC_complex
   YBR298C_peptide -> YBR298C_translocate_1  (cytoplasm)

14353. YBR298C_Post_translation_PSTA_sec_Ssa1_Ydj1_Snl1_complex
   H2O + ATP + YBR298C_translocate_1 -> H+ + phosphate + ADP + YBR298C_translocate_2  (cytoplasm)

14354. YBR298C_Post_translation_PSTA_sec_SEC61SEC63C_complex
   YBR298C_translocate_2 -> YBR298C_translocate_3  (cytoplasm)

14355. YBR299W_Post_translation_PSTA_sec_RAC_complex
   YBR299W_peptide -> YBR299W_translocate_1  (cytoplasm)

14356. YBR299W_Post_translation_PSTA_sec_Ssa1_Ydj1_Snl1_complex
   H2O + ATP + YBR299W_translocate_1 -> H+ + phosphate + ADP + YBR299W_translocate_2  (cytoplasm)

14357. YBR299W_Post_translation_PSTA_sec_SEC61SEC63C_complex
   YBR299W_translocate_2 -> YBR299W_translocate_3  (cytoplasm)

14358. YCL005W_A signal peptide recognition
   YCL005W_A_peptide -> YCL005W_A_translocate_1  (cytoplasm)

14359. YCL005W_A signal peptide recognition
   YCL005W_A_translocate_1 -> YCL005W_A_translocate_2  (cytoplasm)

14360. Biding of YCL005W_A-SRPC-SRC to the translocator SEC61C SRCPC and SRC dissociation
   2 H2O + 2 GTP + YCL005W_A_translocate_2 -> H+ + 2 phosphate + 2 GDP + YCL005W_A_translocate_3  (cytoplasm)

14361. Biding of YCL005W_A-SRPC-SRC to the translocator SEC61C alternative SRCPC and SRC dissociation
   2 H2O + 2 GTP + YCL005W_A_translocate_2 -> H+ + 2 phosphate + 2 GDP + YCL005W_A_translocate_3  (cytoplasm)

14362. YCL018W folding into c
   YCL018W_peptide -> YCL018W_folding  (cytoplasm)

14363. YCL018W Misfolding
   YCL018W_folding -> YCL018W_misfolding  (cytoplasm)

14364. YCL018W Misfolding
   YCL018W_misfolding -> YCL018W_subunit  (cytoplasm)

14365. r_YCL018W_subunit_degradation
   473 H2O + 473 ATP + YCL018W_subunit -> 473 H+ + 473 phosphate + 23 L-glutamate + 8 L-methionine + 37 L-alanine + 9 L-glutamine + 473 ADP + 23 L-aspartate + 29 L-glycine + 11 L-arginine + 14 L-asparagine + 25 L-serine + 2 L-cysteine + 6 L-histidine + 25 L-isoleucine + 23 L-proline + 16 L-threonine + 4 L-tryptophan + 4 L-tyrosine + 40 L-leucine + 28 L-lysine + 10 L-phenylalanine + 28 L-valine  (cytoplasm)

14366. YCL025C_Post_translation_PSTA_sec_RAC_complex
   YCL025C_peptide -> YCL025C_translocate_1  (cytoplasm)

14367. YCL025C_Post_translation_PSTA_sec_Ssa1_Ydj1_Snl1_complex
   H2O + ATP + YCL025C_translocate_1 -> H+ + phosphate + ADP + YCL025C_translocate_2  (cytoplasm)

14368. YCL025C_Post_translation_PSTA_sec_SEC61SEC63C_complex
   YCL025C_translocate_2 -> YCL025C_translocate_3  (cytoplasm)

14369. YCL030C folding into c
   YCL030C_peptide -> YCL030C_folding  (cytoplasm)

14370. YCL030C Misfolding
   YCL030C_folding -> YCL030C_misfolding  (cytoplasm)

14371. YCL030C Misfolding
   YCL030C_misfolding -> YCL030C_subunit  (cytoplasm)

14372. r_YCL030C_subunit_degradation
   1038 H2O + 1038 ATP + YCL030C_subunit -> 1038 H+ + 1038 phosphate + 67 L-glutamate + 15 L-methionine + 65 L-alanine + 36 L-glutamine + 1038 ADP + 45 L-aspartate + 52 L-glycine + 24 L-arginine + 34 L-asparagine + 57 L-serine + 11 L-cysteine + 13 L-histidine + 44 L-isoleucine + 35 L-proline + 33 L-threonine + 3 L-tryptophan + 22 L-tyrosine + 82 L-leucine + 63 L-lysine + 27 L-phenylalanine + 72 L-valine  (cytoplasm)

14373. YCL035C_Post_translation_PSTA_sec_RAC_complex
   YCL035C_peptide -> YCL035C_translocate_1  (cytoplasm)

14374. YCL035C_Post_translation_PSTA_sec_Ssa1_Ydj1_Snl1_complex
   H2O + ATP + YCL035C_translocate_1 -> H+ + phosphate + ADP + YCL035C_translocate_2  (cytoplasm)

14375. YCL035C_Post_translation_PSTA_sec_SEC61SEC63C_complex
   YCL035C_translocate_2 -> YCL035C_translocate_3  (cytoplasm)

14376. YCL038C_Post_translation_PSTA_sec_RAC_complex
   YCL038C_peptide -> YCL038C_translocate_1  (cytoplasm)

14377. YCL038C_Post_translation_PSTA_sec_Ssa1_Ydj1_Snl1_complex
   H2O + ATP + YCL038C_translocate_1 -> H+ + phosphate + ADP + YCL038C_translocate_2  (cytoplasm)

14378. YCL038C_Post_translation_PSTA_sec_SEC61SEC63C_complex
   YCL038C_translocate_2 -> YCL038C_translocate_3  (cytoplasm)

14379. YCL040W folding into c
   YCL040W_peptide -> YCL040W_folding  (cytoplasm)

14380. YCL040W Misfolding
   YCL040W_folding -> YCL040W_misfolding  (cytoplasm)

14381. YCL040W Misfolding
   YCL040W_misfolding -> YCL040W_subunit  (cytoplasm)

14382. r_YCL040W_subunit_degradation
   650 H2O + 650 ATP + YCL040W_subunit -> 650 H+ + 650 phosphate + 33 L-glutamate + 15 L-methionine + 31 L-alanine + 19 L-glutamine + 650 ADP + 32 L-aspartate + 38 L-glycine + 22 L-arginine + 15 L-asparagine + 33 L-serine + 7 L-cysteine + 15 L-histidine + 27 L-isoleucine + 22 L-proline + 36 L-threonine + 2 L-tryptophan + 13 L-tyrosine + 59 L-leucine + 32 L-lysine + 19 L-phenylalanine + 31 L-valine  (cytoplasm)

14383. YCL043C signal peptide recognition
   YCL043C_peptide -> YCL043C_translocate_1  (cytoplasm)

14384. YCL043C signal peptide recognition
   YCL043C_translocate_1 -> YCL043C_translocate_2  (cytoplasm)

14385. Biding of YCL043C-SRPC-SRC to the translocator SEC61C SRCPC and SRC dissociation
   2 H2O + 2 GTP + YCL043C_translocate_2 -> H+ + 2 phosphate + 2 GDP + YCL043C_translocate_3  (cytoplasm)

14386. Biding of YCL043C-SRPC-SRC to the translocator SEC61C alternative SRCPC and SRC dissociation
   2 H2O + 2 GTP + YCL043C_translocate_2 -> H+ + 2 phosphate + 2 GDP + YCL043C_translocate_3  (cytoplasm)

14387. YCL052C signal peptide recognition
   YCL052C_peptide -> YCL052C_translocate_1  (cytoplasm)

14388. YCL052C signal peptide recognition
   YCL052C_translocate_1 -> YCL052C_translocate_2  (cytoplasm)

14389. Biding of YCL052C-SRPC-SRC to the translocator SEC61C SRCPC and SRC dissociation
   2 H2O + 2 GTP + YCL052C_translocate_2 -> H+ + 2 phosphate + 2 GDP + YCL052C_translocate_3  (cytoplasm)

14390. Biding of YCL052C-SRPC-SRC to the translocator SEC61C alternative SRCPC and SRC dissociation
   2 H2O + 2 GTP + YCL052C_translocate_2 -> H+ + 2 phosphate + 2 GDP + YCL052C_translocate_3  (cytoplasm)

14391. YCL069W signal peptide recognition
   YCL069W_peptide -> YCL069W_translocate_1  (cytoplasm)

14392. YCL069W signal peptide recognition
   YCL069W_translocate_1 -> YCL069W_translocate_2  (cytoplasm)

14393. Biding of YCL069W-SRPC-SRC to the translocator SEC61C SRCPC and SRC dissociation
   2 H2O + 2 GTP + YCL069W_translocate_2 -> H+ + 2 phosphate + 2 GDP + YCL069W_translocate_3  (cytoplasm)

14394. Biding of YCL069W-SRPC-SRC to the translocator SEC61C alternative SRCPC and SRC dissociation
   2 H2O + 2 GTP + YCL069W_translocate_2 -> H+ + 2 phosphate + 2 GDP + YCL069W_translocate_3  (cytoplasm)

14395. YCR005C folding into c
   YCR005C_peptide -> YCR005C_folding  (cytoplasm)

14396. YCR005C Misfolding
   YCR005C_folding -> YCR005C_misfolding  (cytoplasm)

14397. YCR005C Misfolding
   YCR005C_misfolding -> YCR005C_subunit  (cytoplasm)

14398. r_YCR005C_subunit_degradation
   598 H2O + 598 ATP + YCR005C_subunit -> 598 H+ + 598 phosphate + 30 L-glutamate + 9 L-methionine + 32 L-alanine + 17 L-glutamine + 598 ADP + 28 L-aspartate + 32 L-glycine + 18 L-arginine + 18 L-asparagine + 42 L-serine + 13 L-histidine + 21 L-isoleucine + 22 L-proline + 18 L-threonine + 6 L-tryptophan + 22 L-tyrosine + 53 L-leucine + 32 L-lysine + 16 L-phenylalanine + 32 L-valine  (cytoplasm)

14399. YCR010C_Post_translation_PSTA_sec_RAC_complex
   YCR010C_peptide -> YCR010C_translocate_1  (cytoplasm)

14400. YCR010C_Post_translation_PSTA_sec_Ssa1_Ydj1_Snl1_complex
   H2O + ATP + YCR010C_translocate_1 -> H+ + phosphate + ADP + YCR010C_translocate_2  (cytoplasm)

14401. YCR010C_Post_translation_PSTA_sec_SEC61SEC63C_complex
   YCR010C_translocate_2 -> YCR010C_translocate_3  (cytoplasm)

14402. YCR011C signal peptide recognition
   YCR011C_peptide -> YCR011C_translocate_1  (cytoplasm)

14403. YCR011C signal peptide recognition
   YCR011C_translocate_1 -> YCR011C_translocate_2  (cytoplasm)

14404. Biding of YCR011C-SRPC-SRC to the translocator SEC61C SRCPC and SRC dissociation
   2 H2O + 2 GTP + YCR011C_translocate_2 -> H+ + 2 phosphate + 2 GDP + YCR011C_translocate_3  (cytoplasm)

14405. Biding of YCR011C-SRPC-SRC to the translocator SEC61C alternative SRCPC and SRC dissociation
   2 H2O + 2 GTP + YCR011C_translocate_2 -> H+ + 2 phosphate + 2 GDP + YCR011C_translocate_3  (cytoplasm)

14406. YCR012W folding into c
   YCR012W_peptide -> YCR012W_folding  (cytoplasm)

14407. YCR012W Misfolding
   YCR012W_folding -> YCR012W_misfolding  (cytoplasm)

14408. YCR012W Misfolding
   YCR012W_misfolding -> YCR012W_subunit  (cytoplasm)

14409. r_YCR012W_subunit_degradation
   540 H2O + 540 ATP + YCR012W_subunit -> 540 H+ + 540 phosphate + 29 L-glutamate + 5 L-methionine + 43 L-alanine + 8 L-glutamine + 540 ADP + 26 L-aspartate + 37 L-glycine + 13 L-arginine + 14 L-asparagine + 26 L-serine + L-cysteine + 8 L-histidine + 23 L-isoleucine + 17 L-proline + 18 L-threonine + 2 L-tryptophan + 7 L-tyrosine + 41 L-leucine + 42 L-lysine + 19 L-phenylalanine + 38 L-valine  (cytoplasm)

14410. YCR024C_A signal peptide recognition
   YCR024C_A_peptide -> YCR024C_A_translocate_1  (cytoplasm)

14411. YCR024C_A signal peptide recognition
   YCR024C_A_translocate_1 -> YCR024C_A_translocate_2  (cytoplasm)